AGORA2 Helicobacter pylori PeCan18: Citric acid cycle
Organism: Helicobacter pylori PeCan18
15 reactions and 16 genes.
Reactions are grouped by the subsystem they have in other AGORA2 strains.

1. aconitase (half-reaction A, Citrate hydro-lyase), EC 4.2.1.3
   Citrate <-> cis-Aconitate + H2O  (cytoplasm)
   Genes: HPPC18_RS03765

2. aconitase (half-reaction B, Isocitrate hydro-lyase), EC 4.2.1.3
   cis-Aconitate + H2O <-> Isocitrate  (cytoplasm)
   Genes: HPPC18_RS03765

3. Isocitrate Dehydrogenase (NADP), EC 1.1.1.42
   Isocitrate + NADP+ -> 2-Oxoglutarate + CO2 + NADPH  (cytoplasm)
   Genes: 1163742.3.26_7.peg

4. 2-oxoglutarate synthase (rev), EC 1.2.7.3
   CO2 + Reduced ferredoxin + Succinyl-CoA <-> 2-Oxoglutarate + CoA + Oxidized ferredoxin + H+  (cytoplasm)
   Genes: 1163742.3.583_16.peg or 1163742.3.584_14.peg or 1163742.3.585_15.peg

5. Oxaloacetate synthase, reversible, EC 2.3.3.1, 2.3.3.3, 4.1.3.7
   Citrate + CoA + H+ <-> Acetyl-CoA + H2O + Oxaloacetate  (cytoplasm)
   Genes: 1163742.3.25.peg

6. (S)-Malate:FAD oxidoreductase, EC 1.1.5.4
   FAD + L-malate <-> FADH2 + Oxaloacetate  (cytoplasm)
   Genes: WP_000061421.1 or HPPC18_RS00450

7. ITP oxaloacetate carboxy lyase adding ITP phosphoenolpyruvate forming, irreversible
   ITP(3-) + Oxaloacetate -> CO2 + IDP(3-) + Phosphoenolpyruvate  (cytoplasm)
   Genes: HPPC18_RS04075

8. succinate dehyrdogenase, EC 1.3.99.1
   FADH2 + Ubiquinone-8 <-> FAD + Ubiquinol-8  (cytoplasm)
   Genes: HPPC18_RS00950 and HPPC18_RS00955

9. fumarate reductase, EC 1.3.99.1
   Fumarate + Menaquinol 8 -> Menaquinone 8 + Succinate  (cytoplasm)
   Genes: 1163742.3.199_22.peg or 1163742.3.200_25.peg

10. Malate dehydrogenase (menaquinone 8 as acceptor), EC 1.1.5.4
   L-malate + Menaquinone 8 -> Menaquinol 8 + Oxaloacetate  (cytoplasm)
   Genes: 1163742.3.92_40.peg

11. succinate dehydrogenase, EC 1.3.5.2
   FAD + Succinate <-> FADH2 + Fumarate  (cytoplasm)
   Genes: (unknown gene and HPPC18_RS00955 and HPPC18_RS00950) or WP_000705977.1

12. fumarate reductase, EC 1.3.99.1
   2-Demethylmenaquinol 8 + Fumarate -> 2-Demethylmenaquinone 8 + Succinate  (cytoplasm)
   Genes: 1163742.3.199_22.peg or 1163742.3.200_25.peg

13. fumarate reductase, EC 1.3.99.1
   Fumarate + Ubiquinol-8 -> Ubiquinone-8 + Succinate  (cytoplasm)

14. Fumarase, EC 4.2.1.2
   Fumarate + H2O <-> L-malate  (cytoplasm)
   Genes: 1163742.3.1354_36.peg

15. Malate dehydrogenase (ubiquinone 8 as acceptor), EC 1.1.5.4
   L-malate + Ubiquinone-8 -> Oxaloacetate + Ubiquinol-8  (cytoplasm)
   Genes: 1163742.3.92_40.peg

Genes: HPPC18_RS03765, 1163742.3.199_22.peg, 1163742.3.200_25.peg, 1163742.3.1354_36.peg, 1163742.3.26_7.peg, WP_000061421.1, HPPC18_RS00450, 1163742.3.92_40.peg, HPPC18_RS04075, 1163742.3.25.peg, 1163742.3.583_16.peg, 1163742.3.584_14.peg, 1163742.3.585_15.peg, HPPC18_RS00955, HPPC18_RS00950, WP_000705977.1